One subsystem of AGORA2 Enterococcus faecium E1622, a genome-scale metabolic model of Enterococcus faecium E1622, version 2.01: 6 reactions and 8 genes.

reaction | equation | compartment | EC | gene rule | PMID
Alanine Racemase | L-alanine ⇌ D-alanine | cytosol | 5.1.1.1 | 1138905.3.1584.peg | -
D-alanine--D-alanine ligase (EC 6.3.2.4) | 2 D-alanine + ATP → ADP + D-Alanyl-D-alanine + H+ + phosphate | cytosol | 6.3.2.4 | - | -
Argininosuccinate Lyase | N(omega)-(L-Arginino)succinate ⇌ L-arginine + Fumarate | cytosol | 4.3.2.1 | 1138905.3.212_25.peg | -
Asparagine Synthase (Glutamine-Hydrolysing) | L-aspartate + ATP + L-glutamine + H2O → AMP + L-asparagine + L-glutamate + H+ + Diphosphate | cytosol | 6.3.5.4 | 1138905.3.774_11.peg | -
L-Asparagine Amidohydrolase / Cyanoamino Acid Metabolism / Nitrogen Metabolism Ec:3.5.1.1 Ec:3.5.1.38 | L-asparagine + H2O → L-aspartate + Ammonium | cytosol | 3.5.1.38 | 1138905.3.2017_15.peg | -
Aspartate Transaminase | 2-Oxoglutarate + L-aspartate ⇌ L-glutamate + Oxaloacetate | cytosol | 2.6.1.1 | 1138905.3.1085.peg or 1138905.3.1273.peg or 1138905.3.2050.peg or 1138905.3.937.peg | -

Subsystem: Alanine and aspartate metabolism